Lactobacillus pobuzihii strain NBRC 103219 (Tjmoutinho/Lactobacillus): Reactions with no subsystem (part 1 of 2)
Organism: Ligilactobacillus pobuzihii
283 reactions and 208 genes.

reaction | equation | compartment | EC | gene rule | PMID
rxn05250_c: FACOAL160(ISO) | ATP + CoA + fa6 -> PPi + AMP + fa6coa | cytosol | 6.2.1.3 | 449659_._4_._peg_._348 | -
rxn05456_c: 14-methyl-pentadecanoyl-ACP:[acyl-carrier-protein] transferase | CoA + 2 H+ + 14-methyl-pentadecanoyl-ACP <-> fa6coa + ACP | cytosol | 2.3.1.0 | 449659_._4_._peg_._767 | -
rxn05457_c: [Acyl-carrier-protein] acetyltransferase | CoA + Myristoyl-ACP <-> Myristoyl-CoA + ACP | cytosol | - | 449659_._4_._peg_._767 | -
rxn05459_c: stearyl-ACP:[acyl-carrier-protein] transferase | CoA + H+ + Octodecanoyl-ACP <-> strcoa + ACP | cytosol | 2.3.1.3 | 449659_._4_._peg_._767 | -
rxn05453_c: 13-methyl-tetra-decanoyl-ACP:[acyl-carrier-protein] transferase | CoA + 2 H+ + 13-methyl-tetra-decanoyl-ACP <-> fa3coa + ACP | cytosol | 2.3.1.0 | 449659_._4_._peg_._767 | -
rxn05358_c: 2-methylbutanoyl-CoA:[acyl-carrier-protein] transferase | 2-Methylbutyryl-CoA + ACP <-> CoA + H+ + 2-methylbutyryl-ACP | cytosol | 2.3.1.0 | 449659_._4_._peg_._767 | -
rxn05359_c: 4-methyl-3-oxo-hexanoyl-ACP:malonyl-[acyl-carrier-protein] C-acyltransferase (decarboxylating) | Malonyl-acyl-carrierprotein- + 2-methylbutyryl-ACP -> CO2 + ACP + 4-methyl-3-oxo-hexanoyl-ACP | cytosol | 2.3.1.0 | (449659_._4_._peg_._2169 or 449659_._4_._peg_._769) and 449659_._4_._peg_._765 | -
rxn05408_c: 2-methylpropionyl-CoA:[acyl-carrier-protein] transferase | Isobutyryl-CoA + ACP <-> CoA + H+ + isobutyryl-ACP | cytosol | 2.3.1.0 | 449659_._4_._peg_._767 | -
rxn05409_c: 2-methylpropionyl-ACP:malonyl-[acyl-carrier-protein] C-acyltransferase (decarboxylating) | Malonyl-acyl-carrierprotein- + isobutyryl-ACP -> CO2 + ACP + 4-methyl-3-oxo-pentanoyl-ACP | cytosol | 2.3.1.0 | (449659_._4_._peg_._2169 or 449659_._4_._peg_._769) and 449659_._4_._peg_._765 | -
rxn05452_c: 14-methyl-hexa-decanoyl-ACP:[acyl-carrier-protein] transferase | CoA + 2 H+ + 14-methyl-hexa-decanoyl-ACP <-> fa12coa + ACP | cytosol | 2.3.1.0 | 449659_._4_._peg_._767 | -
rxn10206_c: anteisoheptadecanoyl-glycerol-3-phosphate O-acyltransferase | Glycerol-3-phosphate + fa12coa -> CoA + 1-anteisoheptadecanoyl-sn-glycerol 3-phosphate | cytosol | 2.3.1.15 | - | -
rxn10215_c: anteisoheptadecanoyl-1-acylglycerol-3-phosphate O-acyltransferase | fa12coa + 1-anteisoheptadecanoyl-sn-glycerol 3-phosphate -> CoA + H+ + 1,2-dianteisoheptadecanoyl-sn-glycerol 3-phosphate | cytosol | 2.3.1.51 | - | -
rxn10221_c: anteisoheptadecanoyl-phosphatidate cytidylyltransferase | CTP + 1,2-dianteisoheptadecanoyl-sn-glycerol 3-phosphate <-> PPi + H+ + CDP-1,2-dianteisoheptadecanoylglycerol | cytosol | 2.7.7.41 | 449659_._4_._peg_._76 | -
rxn10260_c: anteisoheptadecanoyl-CDPdiacylglycerol:sn-glycerol-3-phosphate 3-phosphatidyltransferase | Glycerol-3-phosphate + CDP-1,2-dianteisoheptadecanoylglycerol <-> CMP + Dianteisoheptadecanoylphosphatidylglycerophosphate | cytosol | 2.7.8.5 | 449659_._4_._peg_._784 | -
rxn10266_c: anteisoheptadecanoyl-Phosphatidylglycerophosphate phosphohydrolase | H2O + Dianteisoheptadecanoylphosphatidylglycerophosphate -> Phosphate + H+ + Dianteisoheptadecanoylphosphatidylglycerol | cytosol | 3.1.3.27 | - | -
rxn10338_c: anteisoheptadecanoyl-cardiolipin synthase | 2 Dianteisoheptadecanoylphosphatidylglycerol -> Glycerol + Anteisoheptadecanoylcardiolipin (B. subtilis) | cytosol | - | - | -
rxn08669_c: Glycerophosphodiester phosphodiesterase (Glycerophosphoglycerol) | H2O + Glycerophosphoglycerol <-> H+ + Glycerol-3-phosphate + Glycerol | cytosol | 3.1.4.46 | 449659_._4_._peg_._923 | -
rxn10262_c: isopentadecanoyl-CDPdiacylglycerol:sn-glycerol-3-phosphate 3-phosphatidyltransferase | Glycerol-3-phosphate + CDP-1,2-diisopentadecanoylglycerol <-> CMP + Diisopentadecanoylphosphatidylglycerophosphate | cytosol | 2.7.8.5 | 449659_._4_._peg_._784 | -
rxn10263_c: anteisopentadecanoyl-CDPdiacylglycerol:sn-glycerol-3-phosphate 3-phosphatidyltransferase | Glycerol-3-phosphate + CDP-1,2-dianteisopentadecanoylglycerol <-> CMP + Dianteisopentadecanoylphosphatidylglycerophosphate | cytosol | 2.7.8.5 | 449659_._4_._peg_._784 | -
rxn09111_c: Phosphatidylglycerol synthase (n-C16:0) | Glycerol-3-phosphate + CDP-1,2-dihexadecanoylglycerol <-> CMP + Phosphatidylglycerophosphate dihexadecanoyl | cytosol | 2.7.8.5 | 449659_._4_._peg_._784 | -
rxn09114_c: Phosphatidylglycerol synthase (n-C18:1) | Glycerol-3-phosphate + CDP-1,2-dioctadec-11-enoylglycerol <-> CMP + Phosphatidylglycerophosphate dioctadec-11-enoyl | cytosol | 2.7.8.5 | 449659_._4_._peg_._784 | -
rxn10264_c: isohexadecanoyl-CDPdiacylglycerol:sn-glycerol-3-phosphate 3-phosphatidyltransferase | Glycerol-3-phosphate + CDP-1,2-diisohexadecanoylglycerol <-> CMP + Diisohexadecanoylphosphatidylglycerophosphate | cytosol | 2.7.8.5 | 449659_._4_._peg_._784 | -
rxn08557_c: glycerol-3-phosphate dehydrogenase (menaquinone-8) | Glycerol-3-phosphate + Menaquinone 8 -> Glycerone-phosphate + Menaquinol 8 | cytosol | 1.1.99.5 | 449659_._4_._peg_._378 | -
rxn09113_c: Phosphatidylglycerol synthase (n-C18:0) | Glycerol-3-phosphate + CDP-1,2-dioctadecanoylglycerol <-> CMP + Phosphatidylglycerophosphate dioctadecanoyl | cytosol | 2.7.8.5 | 449659_._4_._peg_._784 | -
rxn09110_c: Phosphatidylglycerol synthase (n-C14:1) | Glycerol-3-phosphate + CDP-1,2-ditetradec-7-enoylglycerol <-> CMP + Phosphatidylglycerophosphate ditetradec-7-enoyl | cytosol | 2.7.8.5 | 449659_._4_._peg_._784 | -
rxn09109_c: Phosphatidylglycerol synthase (n-C14:0) | Glycerol-3-phosphate + CDP-1,2-ditetradecanoylglycerol <-> CMP + Phosphatidylglycerophosphate ditetradecanoyl | cytosol | 2.7.8.5 | 449659_._4_._peg_._784 | -
rxn10259_c: isoheptadecanoyl-CDPdiacylglycerol:sn-glycerol-3-phosphate 3-phosphatidyltransferase | Glycerol-3-phosphate + CDP-1,2-diisoheptadecanoylglycerol <-> CMP + Diisoheptadecanoylphosphatidylglycerophosphate | cytosol | 2.7.8.5 | 449659_._4_._peg_._784 | -
rxn10265_c: isoheptadecanoyl-Phosphatidylglycerophosphate phosphohydrolase | H2O + Diisoheptadecanoylphosphatidylglycerophosphate -> Phosphate + H+ + Diisoheptadecanoylphosphatidylglycerol | cytosol | 3.1.3.27 | - | -
rxn10337_c: isoheptadecanoyl-cardiolipin synthase | 2 Diisoheptadecanoylphosphatidylglycerol -> Glycerol + Isoheptadecanoylcardiolipin (B. subtilis) | cytosol | - | - | -
bio1: GramPositiveBiomass auto biomass | 41.2914 ATP + 0.00793966 NAD + 0.00793966 NADP + 0.00793966 CoA + 0.00793966 FAD + 0.00793966 Pyridoxal phosphate + 0.00793966 S-Adenosyl-L-methionine + 0.261005 L-Glutamate + 0.00793966 Heme + 0.00793966 Mn2+ + 0.409331 Glycine + 0.00793966 Zn2+ + 0.267561 L-Alanine + 0.0424026 GTP + 0.323695 L-Lysine + 0.148326 L-Aspartate + 0.00793966 GSH + 0.00793966 Sulfate + 0.193398 L-Arginine + 0.0261242 CTP + 0.261005 L-Glutamine + 0.216753 L-Serine + 0.00793966 TPP + 0.00793966 Cu2+ + 0.113498 L-Methionine + 0.0282247 UTP + 0.00793966 Ca2+ + 0.0544956 L-Tryptophan + 0.176189 L-Phenylalanine + 41.257 H+ + 0.11104 L-Tyrosine + 0.056954 L-Cysteine + 0.00793966 Tetrahydrofolate + 0.00793966 Cl- + 0.34746 L-Leucine + 0.0167469 dATP + 0.00793966 Putrescine + 0.0819482 L-Histidine + 0.161028 L-Proline + 0.148326 L-Asparagine + 0.00793966 Co2+ + 0.307716 L-Valine + 0.186842 L-Threonine + 0.00793966 Calomide + 0.00793966 10-Formyltetrahydrofolate + 0.00793966 K+ + 0.00793966 Riboflavin + 0.0101299 dGTP + 0.00793966 Mg + 0.00793966 Spermidine + 0.270429 L-Isoleucine + 0.00793966 5-Methyltetrahydrofolate + 0.0101299 dCTP + 0.0167469 TTP + 0.00793966 Siroheme + 0.00180606 Bactoprenyl diphosphate + 0.00793966 Fe2+ + 0.00793966 fe3 + 0.00180606 tcam + 0.00793966 ACP + 0.00793966 2-Demethylmenaquinone 8 + 0.00793966 Menaquinone 8 + 0.00858713 phosphatidylethanolamine dioctadecanoyl + 0.00858713 Phosphatidylglycerol dioctadecanoyl + 0.00793966 Ubiquinone-8 + 0.00180606 Peptidoglycan polymer (n subunits) + 0.00180606 glycerol teichoic acid (n=45), linked, unsubstituted + 0.00180606 glycerol teichoic acid (n=45), linked, D-ala substituted + 0.00180606 glycerol teichoic acid (n=45), linked, glucose substituted + 0.00858713 Diisoheptadecanoylphosphatidylethanolamine + 0.00858713 Dianteisoheptadecanoylphosphatidylethanolamine + 0.00858713 Diisoheptadecanoylphosphatidylglycerol + 0.00858713 Dianteisoheptadecanoylphosphatidylglycerol + 0.00180606 Stearoyllipoteichoic acid (n=24), linked, unsubstituted + 0.00180606 Isoheptadecanoyllipoteichoic acid (n=24), linked, unsubstituted + 0.00180606 Anteisoheptadecanoyllipoteichoic acid (n=24), linked, unsubstituted + 0.00180606 Stearoyllipoteichoic acid (n=24), linked, glucose substituted + 0.00180606 Isoheptadecanoyllipoteichoic acid (n=24), linked, glucose substituted + 0.00180606 Anteisoheptadecanoyllipoteichoic acid (n=24), linked, glucose substituted + 0.00180606 Stearoyllipoteichoic acid (n=24), linked, N-acetyl-D-glucosamine + 0.00180606 Isoheptadecanoyllipoteichoic acid (n=24), linked, N-acetyl-D-glucosamine + 0.00180606 Anteisoheptadecanoyllipoteichoic acid (n=24), linked, N-acetyl-D-glucosamine + 0.00180606 Stearoyllipoteichoic acid (n=24), linked, D-alanine substituted + 0.00180606 Isoheptadecanoyllipoteichoic acid (n=24), linked, D-alanine substituted + 0.00180606 Anteisoheptadecanoyllipoteichoic acid (n=24), linked, D-alanine substituted + 0.00858713 Stearoylcardiolipin (B. subtilis) + 0.00858713 Isoheptadecanoylcardiolipin (B. subtilis) + 0.00858713 Anteisoheptadecanoylcardiolipin (B. subtilis) + Protein biosynthesis + DNA replication + RNA transcription -> 45.354 H2O + 41.257 ADP + 41.2491 Phosphate + 0.1849 PPi + 0.00793966 Dimethylbenzimidazole + 0.00793966 Cobinamide + Biomass + 0.00793966 apo-ACP + 0.00722423 Peptidoglycan polymer (n-1 subunits) | cytosol | - | - | -
rxn10195_c: Teichoic acid (glucose substituted) export | Prenol-45n teichoic acid-glucose substituted + Peptidoglycan polymer (n-1 subunits) <-> H+ + Undecaprenylphosphate + glycerol teichoic acid (n=45), linked, glucose substituted | cytosol | 3.6.3.40 | 449659_._4_._peg_._1694 and 449659_._4_._peg_._1695 | -
rxn10194_c: Teichoic acid (unsubstituted) export | Prenol-45n teichoic acid + Peptidoglycan polymer (n-1 subunits) <-> H+ + Undecaprenylphosphate + glycerol teichoic acid (n=45), linked, unsubstituted | cytosol | 3.6.3.40 | 449659_._4_._peg_._1694 and 449659_._4_._peg_._1695 | -
rxn10196_c: Teichoic acid (D-alanine substituted) export | Prenol-45n teichoic acid-alanine substituted + Peptidoglycan polymer (n-1 subunits) <-> H+ + Undecaprenylphosphate + glycerol teichoic acid (n=45), linked, D-ala substituted | cytosol | 3.6.3.40 | 449659_._4_._peg_._1694 and 449659_._4_._peg_._1695 | -
rxn10199_c: Peptidoglycan subunit synthesis | Undecaprenyl-diphospho-N-acetylmuramoyl--N-acetylglucosamine-L-ala-D-glu-meso-2-6-diaminopimeloyl-D-ala-D-ala + Peptidoglycan polymer (n-1 subunits) <-> Bactoprenyl diphosphate + Peptidoglycan polymer (n subunits) | cytosol | - | 449659_._4_._peg_._223 or 449659_._4_._peg_._699 | -
rxn10261_c: isotetradecanoyl-CDPdiacylglycerol:sn-glycerol-3-phosphate 3-phosphatidyltransferase | Glycerol-3-phosphate + CDP-1,2-diisotetradecanoylglycerol <-> CMP + Diisotetradecanoylphosphatidylglycerophosphate | cytosol | 2.7.8.5 | 449659_._4_._peg_._784 | -
rxn09108_c: Phosphatidylglycerol synthase (n-C12:0) | Glycerol-3-phosphate + CDP-1,2-didodecanoylglycerol <-> CMP + Phosphatidylglycerophosphate didodecanoyl | cytosol | 2.7.8.5 | 449659_._4_._peg_._784 | -
rxn09112_c: Phosphatidylglycerol synthase (n-C16:1) | Glycerol-3-phosphate + CDP-1,2-dihexadec-9-enoylglycerol <-> CMP + Phosphatidylglycerophosphate dihexadec-9-enoyl | cytosol | 2.7.8.5 | 449659_._4_._peg_._784 | -
rxn08822_c: Lysophospholipase L2 (2-acylglycerophosphotidate, n-C18:0) | 2 H+ + Glycerol-3-phosphate + ocdca -> H2O + 2-octadecanoyl-sn-glycerol 3-phosphate | cytosol | 3.1.1.5 | - | -
rxn09128_c: Phospholipase A1 (phosphatidate, n-C18:0) (periplasm) | H+ + ocdca + 2-octadecanoyl-sn-glycerol 3-phosphate -> H2O + 1,2-dioctadecanoyl-sn-glycerol 3-phosphate | cytosol | 3.1.1.32 | - | -
rxn08311_c: CDP-diacylglycerol synthetase (n-C18:0) | CTP + 1,2-dioctadecanoyl-sn-glycerol 3-phosphate <-> PPi + H+ + CDP-1,2-dioctadecanoylglycerol | cytosol | 2.7.7.41 | 449659_._4_._peg_._76 | -
rxn08299_c: diacylglycerol kinase (n-C18:0) | ADP + 1,2-dioctadecanoyl-sn-glycerol 3-phosphate -> ATP + 1,2-Diacyl-sn-glycerol dioctadecanoyl | cytosol | 2.7.1.107 | - | -
rxn10282_c: stearoyl-UDP-glucosyltransferase (monoglucosyl) | UDP-glucose + 1,2-Diacyl-sn-glycerol dioctadecanoyl -> UDP + Monoglucosyl-1,2 distearoylglycerol | cytosol | - | - | -
rxn10273_c: stearoyl-UDP-glucosyltransferase (diglucosyl) | UDP-glucose + Monoglucosyl-1,2 distearoylglycerol -> UDP + Diglucosyl-1,2 distearoylglycerol | cytosol | - | - | -
rxn10291_c: stearoyl-lipoteichoic acid synthesis (n=24), linked, unsubstituted | 24 CDPglycerol + Diglucosyl-1,2 distearoylglycerol -> 24 CMP + 24 H+ + Stearoyllipoteichoic acid (n=24), linked, unsubstituted | cytosol | 2.7.8.12 | - | -
rxn10300_c: stearoyl-lipoteichoic acid synthesis (n=24), linked, glucose substituted | 24 UDP-glucose + Stearoyllipoteichoic acid (n=24), linked, unsubstituted -> 24 UDP + Stearoyllipoteichoic acid (n=24), linked, glucose substituted | cytosol | 2.4.1.52 | - | -
rxn10318_c: stearoyl-lipoteichoic acid synthesis (n=24), unlinked, D-alanine substituted | 24 ATP + 24 D-Alanine + Stearoyllipoteichoic acid (n=24), linked, unsubstituted -> 24 PPi + 24 AMP + 48 H+ + Stearoyllipoteichoic acid (n=24), linked, D-alanine substituted | cytosol | - | - | -
rxn10309_c: stearoyl-lipoteichoic acid synthesis (n=24), linked, N-acetylglucosamine substituted | 24 UDP-N-acetylglucosamine + Stearoyllipoteichoic acid (n=24), linked, unsubstituted -> 24 UDP + Stearoyllipoteichoic acid (n=24), linked, N-acetyl-D-glucosamine | cytosol | 2.7.8.- | - | -
rxn10205_c: isoheptadecanoyl-glycerol-3-phosphate O-acyltransferase | Glycerol-3-phosphate + fa11coa -> CoA + 1-isoheptadecanoyl-sn-glycerol 3-phosphate | cytosol | 2.3.1.15 | - | -
rxn10214_c: isoheptadecanoyl-1-acylglycerol-3-phosphate O-acyltransferase | fa11coa + 1-isoheptadecanoyl-sn-glycerol 3-phosphate -> CoA + H+ + 1,2-diisoheptadecanoyl-sn-glycerol 3-phosphate | cytosol | 2.3.1.51 | - | -
rxn10220_c: isoheptadecanoyl-phosphatidate cytidylyltransferase | CTP + 1,2-diisoheptadecanoyl-sn-glycerol 3-phosphate <-> PPi + H+ + CDP-1,2-diisoheptadecanoylglycerol | cytosol | 2.7.7.41 | 449659_._4_._peg_._76 | -
rxn10226_c: isoheptadecanoyl-CDPdiacylglycerol-serine O-phosphatidyltransferase | L-Serine + CDP-1,2-diisoheptadecanoylglycerol -> CMP + 2 H+ + Diisoheptadecanoylphosphatidylserine | cytosol | 2.7.8.8 | - | -
rxn10232_c: isoheptadecanoyl-phosphatidylserine decarboxylase | 2 H+ + Diisoheptadecanoylphosphatidylserine -> CO2 + Diisoheptadecanoylphosphatidylethanolamine | cytosol | 4.1.1.65 | - | -
rxn10253_c: isoheptadecanoyl-Diacylglycerol kinase | ADP + 1,2-diisoheptadecanoyl-sn-glycerol 3-phosphate -> ATP + 1,2-Diisoheptadecanoyl-sn-glycerol | cytosol | 2.7.1.107 | - | -
rxn10283_c: isoheptadecanoyl-UDP-glucosyltransferase (monoglucosyl) | UDP-glucose + 1,2-Diisoheptadecanoyl-sn-glycerol -> UDP + Monoglucosyl-1,2 diisoheptadecanoylglycerol | cytosol | - | - | -
rxn10274_c: isoheptadecanoyl-UDP-glucosyltransferase (diglucosyl) | UDP-glucose + Monoglucosyl-1,2 diisoheptadecanoylglycerol -> UDP + Diglucosyl-1,2 diisoheptadecanoylglycerol | cytosol | - | - | -
rxn10292_c: isoheptadecanoyl-lipoteichoic acid synthesis (n=24), linked, unsubstituted | 24 CDPglycerol + Diglucosyl-1,2 diisoheptadecanoylglycerol -> 24 CMP + 24 H+ + Isoheptadecanoyllipoteichoic acid (n=24), linked, unsubstituted | cytosol | 2.7.8.12 | - | -
rxn10319_c: isoheptadecanoyl-lipoteichoic acid synthesis (n=24), unlinked, D-alanine substituted | 24 ATP + 24 D-Alanine + Isoheptadecanoyllipoteichoic acid (n=24), linked, unsubstituted -> 24 PPi + 24 AMP + 48 H+ + Isoheptadecanoyllipoteichoic acid (n=24), linked, D-alanine substituted | cytosol | - | - | -
rxn10301_c: isoheptadecanoyl-lipoteichoic acid synthesis (n=24), linked, glucose substituted | 24 UDP-glucose + Isoheptadecanoyllipoteichoic acid (n=24), linked, unsubstituted -> 24 UDP + Isoheptadecanoyllipoteichoic acid (n=24), linked, glucose substituted | cytosol | 2.4.1.52 | - | -
rxn10310_c: isoheptadecanoyl-lipoteichoic acid synthesis (n=24), linked, N-acetylglucosamine substituted | 24 UDP-N-acetylglucosamine + Isoheptadecanoyllipoteichoic acid (n=24), linked, unsubstituted -> 24 UDP + Isoheptadecanoyllipoteichoic acid (n=24), linked, N-acetyl-D-glucosamine | cytosol | 2.7.8.- | - | -
rxn10227_c: anteisoheptadecanoyl-CDPdiacylglycerol-serine O-phosphatidyltransferase | L-Serine + CDP-1,2-dianteisoheptadecanoylglycerol -> CMP + 2 H+ + Dianteisoheptadecanoylphosphatidylserine | cytosol | 2.7.8.8 | - | -
rxn10233_c: anteisoheptadecanoyl-phosphatidylserine decarboxylase | 2 H+ + Dianteisoheptadecanoylphosphatidylserine -> CO2 + Dianteisoheptadecanoylphosphatidylethanolamine | cytosol | 4.1.1.65 | - | -
rxn10254_c: anteisoheptadecanoyl-Diacylglycerol kinase | ADP + 1,2-dianteisoheptadecanoyl-sn-glycerol 3-phosphate -> ATP + 1,2-Dianteisoheptadecanoyl-sn-glycerol | cytosol | 2.7.1.107 | - | -
rxn10284_c: anteisoheptadecanoyl-UDP-glucosyltransferase (monoglucosyl) | UDP-glucose + 1,2-Dianteisoheptadecanoyl-sn-glycerol -> UDP + Monoglucosyl-1,2 dianteisoheptadecanoylglycerol | cytosol | - | - | -
rxn10275_c: anteisoheptadecanoyl-UDP-glucosyltransferase (diglucosyl) | UDP-glucose + Monoglucosyl-1,2 dianteisoheptadecanoylglycerol -> UDP + Diglucosyl-1,2 dianteisoheptadecanoylglycerol | cytosol | - | - | -
rxn10293_c: anteisoheptadecanoyl-lipoteichoic acid synthesis (n=24), linked, unsubstituted | 24 CDPglycerol + Diglucosyl-1,2 dianteisoheptadecanoylglycerol -> 24 CMP + 24 H+ + Anteisoheptadecanoyllipoteichoic acid (n=24), linked, unsubstituted | cytosol | 2.7.8.12 | - | -
rxn10311_c: anteisoheptadecanoyl-lipoteichoic acid synthesis (n=24), linked, N-acetylglucosamine substituted | 24 UDP-N-acetylglucosamine + Anteisoheptadecanoyllipoteichoic acid (n=24), linked, unsubstituted -> 24 UDP + Anteisoheptadecanoyllipoteichoic acid (n=24), linked, N-acetyl-D-glucosamine | cytosol | 2.7.8.- | - | -
rxn10320_c: anteisoheptadecanoyl-lipoteichoic acid synthesis (n=24), unlinked, D-alanine substituted | 24 ATP + 24 D-Alanine + Anteisoheptadecanoyllipoteichoic acid (n=24), linked, unsubstituted -> 24 PPi + 24 AMP + 48 H+ + Anteisoheptadecanoyllipoteichoic acid (n=24), linked, D-alanine substituted | cytosol | - | - | -
rxn10302_c: anteisoheptadecanoyl-lipoteichoic acid synthesis (n=24), linked, glucose substituted | 24 UDP-glucose + Anteisoheptadecanoyllipoteichoic acid (n=24), linked, unsubstituted -> 24 UDP + Anteisoheptadecanoyllipoteichoic acid (n=24), linked, glucose substituted | cytosol | 2.4.1.52 | - | -
rxn05451_c: 12-methyl-tetra-decanoyl-ACP:[acyl-carrier-protein] transferase | CoA + 2 H+ + 12-methyl-tetra-decanoyl-ACP <-> fa4coa + ACP | cytosol | 2.3.1.0 | 449659_._4_._peg_._767 | -
rxn05455_c: 12-methyl-tridecanoyl-ACP:[acyl-carrier-protein] transferase | CoA + 2 H+ + 12-methyl-tridecanoyl-ACP <-> fa1coa + ACP | cytosol | 2.3.1.0 | 449659_._4_._peg_._767 | -
rxn05454_c: 15-methyl-hexa-decanoyl-ACP:[acyl-carrier-protein] transferase | CoA + 2 H+ + 15-methyl-hexa-decanoyl-ACP <-> fa11coa + ACP | cytosol | 2.3.1.0 | 449659_._4_._peg_._767 | -
rxn05383_c: 3-methylbutanoyl-CoA:[acyl-carrier-protein] transferase | Isovaleryl-CoA + ACP <-> CoA + H+ + isovaleryl-ACP | cytosol | 2.3.1.0 | 449659_._4_._peg_._767 | -
rxn05384_c: 3-methylbutanoyl-ACP:malonyl-[acyl-carrier-protein] C-acyltransferase (decarboxylating) | Malonyl-acyl-carrierprotein- + isovaleryl-ACP -> CO2 + ACP + 5-methyl-3-oxo-hexanoyl-ACP | cytosol | 2.3.1.0 | (449659_._4_._peg_._2169 or 449659_._4_._peg_._769) and 449659_._4_._peg_._765 | -
rxn05385_c: 5-methyl-3-oxo-hexanoyl-ACP:NADP+ oxidoreductase | NADPH + H+ + 5-methyl-3-oxo-hexanoyl-ACP -> NADP + 5-methyl-3-hydroxy-hexanoyl-ACP | cytosol | 1.1.1.0 | - | -
rxn05386_c: 5-methyl-3-hydroxy-hexanoyl-ACP hydro-lyase | 5-methyl-3-hydroxy-hexanoyl-ACP -> H2O + 5-methyl-trans-hex-2-enoyl-ACP | cytosol | 4.2.1.0 | - | -
rxn05439_c: 5-methyl-trans-hex-2-enoyl-ACP:NAD+ oxidoreductase (A-specific) | NADH + H+ + 5-methyl-trans-hex-2-enoyl-ACP -> NAD + 5-methyl-hexanoyl-ACP | cytosol | 1.3.1.0 | 449659_._4_._peg_._759 | -
rxn05388_c: 5-methyl-hexanoyl-ACP:malonyl-[acyl-carrier-protein] C-acyltransferase (decarboxylating) | Malonyl-acyl-carrierprotein- + 5-methyl-hexanoyl-ACP -> CO2 + ACP + 7-methyl-3-oxo-octanoyl-ACP | cytosol | 2.3.1.0 | (449659_._4_._peg_._2169 or 449659_._4_._peg_._769) and 449659_._4_._peg_._765 | -
rxn05389_c: 7-methyl-3-oxo-octanoyl-ACP:NADP+ oxidoreductase | NADPH + H+ + 7-methyl-3-oxo-octanoyl-ACP -> NADP + 7-methyl-3-hydroxy-octanoyl-ACP | cytosol | 1.1.1.0 | - | -
rxn05390_c: 7-methyl-3-hydroxy-octanoyl-ACP hydro-lyase | 7-methyl-3-hydroxy-octanoyl-ACP -> H2O + 7-methyl-trans-oct-2-enoyl-ACP | cytosol | 4.2.1.0 | - | -
rxn05440_c: 7-methyl-trans-oct-2-enoyl-ACP:NAD+ oxidoreductase (A-specific) | NADH + H+ + 7-methyl-trans-oct-2-enoyl-ACP -> NAD + 7-methyl-octanoyl-ACP | cytosol | 1.3.1.0 | 449659_._4_._peg_._759 | -
rxn05392_c: 7-methyl-octanoyl-ACP:malonyl-[acyl-carrier-protein] C-acyltransferase (decarboxylating) | Malonyl-acyl-carrierprotein- + 7-methyl-octanoyl-ACP -> CO2 + ACP + 9-methyl-3-oxo-decanoyl-ACP | cytosol | 2.3.1.0 | (449659_._4_._peg_._2169 or 449659_._4_._peg_._769) and 449659_._4_._peg_._765 | -
rxn05393_c: 9-methyl-3-oxo-decanoyl-ACP:NADP+ oxidoreductase | NADPH + H+ + 9-methyl-3-oxo-decanoyl-ACP -> NADP + 9-methyl-3-hydroxy-decanoyl-ACP | cytosol | 1.1.1.0 | - | -
rxn05394_c: 9-methyl-3-hydroxy-decanoyl-ACP hydro-lyase | 9-methyl-3-hydroxy-decanoyl-ACP -> H2O + 9-methyl-trans-dec-2-enoyl-ACP | cytosol | 4.2.1.0 | - | -
rxn05441_c: 9-methyl-trans-dec-2-enoyl-ACP:NAD+ oxidoreductase (A-specific) | NADH + H+ + 9-methyl-trans-dec-2-enoyl-ACP -> NAD + 9-methyl-decanoyl-ACP | cytosol | 1.3.1.0 | 449659_._4_._peg_._759 | -
rxn05396_c: 9-methyl-decanoyl-ACP:malonyl-[acyl-carrier-protein] C-acyltransferase (decarboxylating) | Malonyl-acyl-carrierprotein- + 9-methyl-decanoyl-ACP -> CO2 + ACP + 11-methyl-3-oxo-dodecanoyl-ACP | cytosol | 2.3.1.0 | (449659_._4_._peg_._2169 or 449659_._4_._peg_._769) and 449659_._4_._peg_._765 | -
rxn05397_c: 11-methyl-3-oxo-dodecanoyl-ACP:NADP+ oxidoreductase | NADPH + H+ + 11-methyl-3-oxo-dodecanoyl-ACP -> NADP + 11-methyl-3-hydroxy-dodecanoyl-ACP | cytosol | 1.1.1.0 | - | -
rxn05398_c: 11-methyl-3-hydroxy-dodecanoyl-ACP hydro-lyase | 11-methyl-3-hydroxy-dodecanoyl-ACP -> H2O + 11-methyl-trans-dodec-2-enoyl-ACP | cytosol | 4.2.1.0 | - | -
rxn05442_c: 11-methyl-trans-dodec-2-enoyl-ACP:NAD+ oxidoreductase (A-specific) | NADH + H+ + 11-methyl-trans-dodec-2-enoyl-ACP -> NAD + 11-methyl-dodecanoyl-ACP | cytosol | 1.3.1.0 | 449659_._4_._peg_._759 | -
rxn05400_c: 11-methyl-dodecanoyl-ACP:malonyl-[acyl-carrier-protein] C-acyltransferase (decarboxylating) | Malonyl-acyl-carrierprotein- + 11-methyl-dodecanoyl-ACP -> CO2 + ACP + 13-methyl-3-oxo-tetra-decanoyl-ACP | cytosol | 2.3.1.0 | (449659_._4_._peg_._2169 or 449659_._4_._peg_._769) and 449659_._4_._peg_._765 | -
rxn05401_c: 13-methyl-3-oxo-tetra-decanoyl-ACP:NADP+ oxidoreductase | NADPH + H+ + 13-methyl-3-oxo-tetra-decanoyl-ACP -> NADP + 13-methyl-3-hydroxy-tetra-decanoyl-ACP | cytosol | 1.1.1.0 | - | -
rxn05402_c: 13-methyl-3-hydroxy-tetra-decanoyl-ACP hydro-lyase | 13-methyl-3-hydroxy-tetra-decanoyl-ACP -> H2O + 13-methyl-trans-tetra-dec-2-enoyl-ACP | cytosol | 4.2.1.0 | - | -
rxn05443_c: 13-methyl-trans-tetra-dec-2-enoyl-ACP:NAD+ oxidoreductase (A-specific) | NADH + H+ + 13-methyl-trans-tetra-dec-2-enoyl-ACP -> NAD + 13-methyl-tetra-decanoyl-ACP | cytosol | 1.3.1.0 | 449659_._4_._peg_._759 | -
rxn05404_c: 13-methyl-tetra-decanoyl-ACP:malonyl-[acyl-carrier-protein] C-acyltransferase (decarboxylating) | Malonyl-acyl-carrierprotein- + 13-methyl-tetra-decanoyl-ACP -> CO2 + ACP + 15-methyl-3-oxo-hexa-decanoyl-ACP | cytosol | 2.3.1.0 | (449659_._4_._peg_._2169 or 449659_._4_._peg_._769) and 449659_._4_._peg_._765 | -
rxn05405_c: 15-methyl-3-oxo-hexa-decanoyl-ACP:NADP+ oxidoreductase | NADPH + H+ + 15-methyl-3-oxo-hexa-decanoyl-ACP -> NADP + 15-methyl-3-hydroxy-hexa-decanoyl-ACP | cytosol | 1.1.1.0 | - | -
rxn05406_c: 15-methyl-3-hydroxy-hexa-decanoyl-ACP hydro-lyase | 15-methyl-3-hydroxy-hexa-decanoyl-ACP -> H2O + 15-methyl-trans-hexa-dec-2-enoyl-ACP | cytosol | 4.2.1.0 | - | -
rxn05444_c: 15-methyl-trans-hexa-dec-2-enoyl-ACP:NAD+ oxidoreductase (A-specific) | NADH + H+ + 15-methyl-trans-hexa-dec-2-enoyl-ACP -> NAD + 15-methyl-hexa-decanoyl-ACP | cytosol | 1.3.1.0 | 449659_._4_._peg_._759 | -
rxn05360_c: 4-methyl-3-oxo-hexanoyl-ACP:NADP+ oxidoreductase | NADPH + H+ + 4-methyl-3-oxo-hexanoyl-ACP -> NADP + 4-methyl-3-hydroxy-hexanoyl-ACP | cytosol | 1.1.1.0 | - | -
rxn05361_c: 4-methyl-3-hydroxy-hexanoyl-ACP hydro-lyase | 4-methyl-3-hydroxy-hexanoyl-ACP -> H2O + 4-methyl-trans-hex-2-enoyl-ACP | cytosol | 4.2.1.0 | - | -
rxn05433_c: 4-methyl-trans-hex-2-enoyl-ACP:NAD+ oxidoreductase (A-specific) | NADH + H+ + 4-methyl-trans-hex-2-enoyl-ACP -> NAD + 4-methyl-hexanoyl-ACP | cytosol | 1.3.1.0 | 449659_._4_._peg_._759 | -
rxn05363_c: 4-methyl-hexanoyl-ACP:malonyl-[acyl-carrier-protein] C-acyltransferase (decarboxylating) | Malonyl-acyl-carrierprotein- + 4-methyl-hexanoyl-ACP -> CO2 + ACP + 6-methyl-3-oxo-octanoyl-ACP | cytosol | 2.3.1.0 | (449659_._4_._peg_._2169 or 449659_._4_._peg_._769) and 449659_._4_._peg_._765 | -
rxn05364_c: 6-methyl-3-oxo-octanoyl-ACP:NADP+ oxidoreductase | NADPH + H+ + 6-methyl-3-oxo-octanoyl-ACP -> NADP + 6-methyl-3-hydroxy-octanoyl-ACP | cytosol | 1.1.1.0 | - | -
rxn05365_c: 6-methyl-3-hydroxy-octanoyl-ACP hydro-lyase | 6-methyl-3-hydroxy-octanoyl-ACP -> H2O + 6-methyl-trans-oct-2-enoyl-ACP | cytosol | 4.2.1.0 | - | -
rxn05434_c: 6-methyl-trans-oct-2-enoyl-ACP:NAD+ oxidoreductase (A-specific) | NADH + H+ + 6-methyl-trans-oct-2-enoyl-ACP -> NAD + 6-methyl-octanoyl-ACP | cytosol | 1.3.1.0 | 449659_._4_._peg_._759 | -
rxn05367_c: 6-methyl-octanoyl-ACP:malonyl-[acyl-carrier-protein] C-acyltransferase (decarboxylating) | Malonyl-acyl-carrierprotein- + 6-methyl-octanoyl-ACP -> CO2 + ACP + 8-methyl-3-oxo-decanoyl-ACP | cytosol | 2.3.1.0 | (449659_._4_._peg_._2169 or 449659_._4_._peg_._769) and 449659_._4_._peg_._765 | -
rxn05368_c: 8-methyl-3-oxo-decanoyl-ACP:NADP+ oxidoreductase | NADPH + H+ + 8-methyl-3-oxo-decanoyl-ACP -> NADP + 8-methyl-3-hydroxy-decanoyl-ACP | cytosol | 1.1.1.0 | - | -
rxn05369_c: 8-methyl-3-hydroxy-decanoyl-ACP hydro-lyase | 8-methyl-3-hydroxy-decanoyl-ACP -> H2O + 8-methyl-trans-dec-2-enoyl-ACP | cytosol | 4.2.1.0 | - | -
rxn05435_c: 8-methyl-trans-dec-2-enoyl-ACP:NAD+ oxidoreductase (A-specific) | NADH + H+ + 8-methyl-trans-dec-2-enoyl-ACP -> NAD + 8-methyl-decanoyl-ACP | cytosol | 1.3.1.0 | 449659_._4_._peg_._759 | -
rxn05371_c: 8-methyl-decanoyl-ACP:malonyl-[acyl-carrier-protein] C-acyltransferase (decarboxylating) | Malonyl-acyl-carrierprotein- + 8-methyl-decanoyl-ACP -> CO2 + ACP + 10-methyl-3-oxo-dodecanoyl-ACP | cytosol | 2.3.1.0 | (449659_._4_._peg_._2169 or 449659_._4_._peg_._769) and 449659_._4_._peg_._765 | -
rxn05372_c: 10-methyl-3-oxo-dodecanoyl-ACP:NADP+ oxidoreductase | NADPH + H+ + 10-methyl-3-oxo-dodecanoyl-ACP -> NADP + 10-methyl-3-hydroxy-dodecanoyl-ACP | cytosol | 1.1.1.0 | - | -
rxn05373_c: 10-methyl-3-hydroxy-dodecanoyl-ACP hydro-lyase | 10-methyl-3-hydroxy-dodecanoyl-ACP -> H2O + 10-methyl-trans-dodec-2-enoyl-ACP | cytosol | 4.2.1.0 | - | -
rxn05436_c: 10-methyl-trans-dodec-2-enoyl-ACP:NAD+ oxidoreductase (A-specific) | NADH + H+ + 10-methyl-trans-dodec-2-enoyl-ACP -> NAD + 10-methyl-dodecanoyl-ACP | cytosol | 1.3.1.0 | 449659_._4_._peg_._759 | -
rxn05375_c: 10-methyl-dodecanoyl-ACP:malonyl-[acyl-carrier-protein] C-acyltransferase (decarboxylating) | Malonyl-acyl-carrierprotein- + 10-methyl-dodecanoyl-ACP -> CO2 + ACP + 12-methyl-3-oxo-tetra-decanoyl-ACP | cytosol | 2.3.1.0 | (449659_._4_._peg_._2169 or 449659_._4_._peg_._769) and 449659_._4_._peg_._765 | -
rxn05376_c: 12-methyl-3-oxo-tetra-decanoyl-ACP:NADP+ oxidoreductase | NADPH + H+ + 12-methyl-3-oxo-tetra-decanoyl-ACP -> NADP + 12-methyl-3-hydroxy-tetra-decanoyl-ACP | cytosol | 1.1.1.0 | - | -
rxn05377_c: 12-methyl-3-hydroxy-tetra-decanoyl-ACP hydro-lyase | 12-methyl-3-hydroxy-tetra-decanoyl-ACP -> H2O + 12-methyl-trans-tetra-dec-2-enoyl-ACP | cytosol | 4.2.1.0 | - | -
rxn05437_c: 12-methyl-trans-tetra-dec-2-enoyl-ACP:NAD+ oxidoreductase (A-specific) | NADH + H+ + 12-methyl-trans-tetra-dec-2-enoyl-ACP -> NAD + 12-methyl-tetra-decanoyl-ACP | cytosol | 1.3.1.0 | 449659_._4_._peg_._759 | -
rxn05379_c: 12-methyl-tetra-decanoyl-ACP:malonyl-[acyl-carrier-protein] C-acyltransferase (decarboxylating) | Malonyl-acyl-carrierprotein- + 12-methyl-tetra-decanoyl-ACP -> CO2 + ACP + 14-methyl-3-oxo-hexa-decanoyl-ACP | cytosol | 2.3.1.0 | (449659_._4_._peg_._2169 or 449659_._4_._peg_._769) and 449659_._4_._peg_._765 | -
rxn05380_c: 14-methyl-3-oxo-hexa-decanoyl-ACP:NADP+ oxidoreductase | NADPH + H+ + 14-methyl-3-oxo-hexa-decanoyl-ACP -> NADP + 14-methyl-3-hydroxy-hexa-decanoyl-ACP | cytosol | 1.1.1.0 | - | -
rxn05381_c: 14-methyl-3-hydroxy-hexa-decanoyl-ACP hydro-lyase | 14-methyl-3-hydroxy-hexa-decanoyl-ACP -> H2O + 14-methyl-trans-hexa-dec-2-enoyl-ACP | cytosol | 4.2.1.0 | - | -
rxn05438_c: 14-methyl-trans-hexa-dec-2-enoyl-ACP:NAD+ oxidoreductase (A-specific) | NADH + H+ + 14-methyl-trans-hexa-dec-2-enoyl-ACP -> NAD + 14-methyl-hexa-decanoyl-ACP | cytosol | 1.3.1.0 | 449659_._4_._peg_._759 | -
rxn02632_c: (S,S)-Butane-2,3-diol:NAD+ oxidoreductase | NAD + (S,S)-2,3-Butanediol <-> NADH + H+ + (S)-Acetoin | cytosol | - | 449659_._4_._peg_._1367 | -
rxn13783_c: DNA replication | -> DNA replication | cytosol | - | (449659_._4_._peg_._149 or 449659_._4_._peg_._914) and (449659_._4_._peg_._1511 or 449659_._4_._peg_._1986) and (449659_._4_._peg_._1513 or 449659_._4_._peg_._5) and 449659_._4_._peg_._1298 and 449659_._4_._peg_._157 and 449659_._4_._peg_._158 and 449659_._4_._peg_._166 and 449659_._4_._peg_._180 and 449659_._4_._peg_._186 and 449659_._4_._peg_._187 and 449659_._4_._peg_._1979 and 449659_._4_._peg_._1980 and 449659_._4_._peg_._1983 and 449659_._4_._peg_._1984 and 449659_._4_._peg_._2204 and 449659_._4_._peg_._49 and 449659_._4_._peg_._595 and 449659_._4_._peg_._601 and 449659_._4_._peg_._64 | -
rxn12637_c: aminopeptidase | H2O + gly-asp-L <-> Glycine + L-Aspartate | cytosol | 3.4.13.18 | (449659_._4_._peg_._1841 or 449659_._4_._peg_._1933) or 449659_._4_._peg_._260 | -
rxn12846_c: Gly-Phe aminopeptidase | H2O + Gly-Phe <-> Glycine + L-Phenylalanine | cytosol | 3.4.11.2 | (449659_._4_._peg_._1841 or 449659_._4_._peg_._1933) or 449659_._4_._peg_._260 | -
rxn12641_c: aminopeptidase | H2O + L-alanylglycine <-> Glycine + L-Alanine | cytosol | 3.4.13.18 | (449659_._4_._peg_._1841 or 449659_._4_._peg_._1933) or 449659_._4_._peg_._260 | -
rxn12847_c: Gly-Try aminopeptidase | H2O + Gly-Tyr <-> Glycine + L-Tyrosine | cytosol | 3.4.11.2 | (449659_._4_._peg_._1841 or 449659_._4_._peg_._1933) or 449659_._4_._peg_._260 | -
rxn12646_c: aminopeptidase | H2O + Gly-Gln <-> Glycine + L-Glutamine | cytosol | 3.4.13.18 | (449659_._4_._peg_._1841 or 449659_._4_._peg_._1933) or 449659_._4_._peg_._260 | -